One subsystem of EMBL GEMs Brachybacterium paraconglomeratum LC44, a genome-scale metabolic model of Brachybacterium paraconglomeratum LC44: 3 reactions and 2 genes.
The model file names no subsystems; reactions are grouped by the subsystem or pathway that their identifiers have in BiGG, VMH, KEGG or MetaCyc, so a group may be only a fragment of its pathway.

reaction | equation | compartment | EC | gene rule | PMID
Nicotinate-mononucleotide adenylyltransferase | ATP + Deamino-NAD+ + L-Glutamine + H2O -> AMP + L-Glutamate + H+ + NAD+ + Diphosphate | cytosol | 6.3.5.1 | WP_010549353.1 | -
Nicotinamide ribonucleotide phosphohydrolase | H2O + NMN -> Phosphate + N Ribosylnicotinamide C11H15N2O5 | cytosol | 3.1.3.5 | WP_010549407.1 | -
Purine nucleoside phosphorylase | Phosphate + N Ribosylnicotinamide C11H15N2O5 <-> H+ + Nicotinamide + Alpha-D-Ribose 1-phosphate | cytosol | 2.4.2.1 | - | -

Genes: WP_010549353.1, WP_010549407.1

Subsystem: NAD Metabolism